Cardiolipin Biosynthesis CL(11:0/11:0/16:0/i-19:0) (PW258774)

Organism: Mus musculus
Category: Metabolic
Propagated by homology from PW184274

Reactions among these elements:
1. Dihydroxyacetone phosphate + NADH => Glycerol 3-phosphate + NAD; enzyme: Glycerol-3-phosphate dehydrogenase [NAD(+)], cytoplasmic (Gpd1)

Proteins:
Glycerol-3-phosphate dehydrogenase [NAD(+)], cytoplasmic (Gpd1, P13707); Glycerol-3-phosphate dehydrogenase [NAD(+)], cytoplasmic (Gpd1, Q5DTS5); 1-Acyl-sn-glycerol-3-phosphate acyltransferase epsilon (Agpat5, Q9D1E8); 1-acyl-sn-glycerol-3-phosphate acyltransferase epsilon (Agpat5, Q8CGN6); Phosphatidate cytidylyltransferase 2 (Cds2, Q99L43); Phosphatidate cytidylyltransferase 2 (Cds2, Q6NSU1); CDP-diacylglycerol--glycerol-3-phosphate 3-phosphatidyltransferase, mitochondrial (Pgs1, Q8BHF7); CDP-diacylglycerol--glycerol-3-phosphate 3-phosphatidyltransferase, mitochondrial (Pgs1, Q8R4R7); Phosphatidylglycerophosphatase and protein-tyrosine phosphatase 1 (Ptpmt1, Q66GT5); Phosphatidylglycerophosphatase and protein-tyrosine phosphatase 1 (Ptpmt1, Q9D622); Glycerol-3-phosphate acyltransferase; Cardiolipin synthase

Genes in the diagram:
Gpam, Crls1

Metabolites:
CDP-DG(16:0/i-19:0); Coenzyme A; Cytidine monophosphate; Cytidine triphosphate; Dihydroxyacetone phosphate; Glycerol 3-phosphate; Hydrogen Ion; NAD; NADH; PG(16:0/16:0); Phosphate; Pyrophosphate; Undecanoyl-CoA; Water

Summary:
Cardiolipin (CL) is an important component of the inner mitochondrial membrane where it constitutes about 20% of the total lipid composition. It is essential for the optimal function of numerous enzymes that are involved in mitochondrial energy metabolism (Wikipedia). Cardiolipin biosynthesis occurs mainly in the mitochondria, but there also exists an alternative synthesis route for CDP-diacylglycerol that takes place in the endoplasmic reticulum. This second route may supplement this pathway. All membrane-localized enzymes are coloured dark green in the image. First, dihydroxyacetone phosphate (or glycerone phosphate) from glycolysis is used by the cytosolic enzyme glycerol-3-phosphate dehydrogenase [NAD(+)] to synthesize sn-glycerol 3-phosphate. Second, the mitochondrial outer membrane enzyme glycerol-3-phosphate acyltransferase esterifies an acyl-group to the sn-1 position of sn-glycerol 3-phosphate to form 1-acyl-sn-glycerol 3-phosphate (lysophosphatidic acid or LPA). Third, the enzyme 1-acyl-sn-glycerol-3-phosphate acyltransferase converts LPA into phosphatidic acid (PA or 1,2-diacyl-sn-glycerol 3-phosphate) by esterifying an acyl-group to the sn-2 position of the glycerol backbone. PA is then transferred to the inner mitochondrial membrane to continue cardiolipin synthesis. Fourth, magnesium-dependent phosphatidate cytidylyltransferase catalyzes the conversion of PA into CDP-diacylglycerol. Fifth, CDP-diacylglycerol--glycerol-3-phosphate 3-phosphatidyltransferase synthesizes phosphatidylglycerophosphate (PGP). Sixth, phosphatidylglycerophosphatase and protein-tyrosine phosphatase dephosphorylates PGP to form phosphatidylglycerol (PG). Last, cardiolipin synthase catalyzes the synthesis of cardiolipin by transferring a phosphatidyl group from a second CDP-diacylglycerol to PG. It requires a divalent metal cation cofactor.